One subsystem of eciCW773-integrated (HanhanXioyoge/ECOMAP), a genome-scale metabolic model of Corynebacterium glutamicum ATCC 13032: 8 reactions and 7 genes.
The model file names no subsystems; reactions are grouped by the subsystem or pathway that their identifiers have in BiGG, VMH, KEGG or MetaCyc, so a group may be only a fragment of its pathway.

1. glycerate kinase, EC 2.7.1.31
   ATP + (R)-Glycerate + 0.0382524 prot_Q8NNU9 → D-Glycerate 2-phosphate + ADP + H+  (cytosol)
   Genes: Cgl2082

2. phosphoglycerate dehydrogenase, EC 1.1.1.95
   3-Phospho-D-glycerate + NAD+ + 0.0438905 prot_Q8NQY7 → 3-Phosphohydroxypyruvate + H+ + NADH  (cytosol)
   Genes: Cgl1284

3. phosphoserine transaminase, EC 2.6.1.52
   3-Phosphohydroxypyruvate + L-Glutamate + 4.46743 prot_Q8NS51 → 2-Oxoglutarate + O-Phospho-L-serine  (cytosol)
   Genes: Cgl0828

4. phosphoserine phosphatase (L-serine), EC 3.1.3.3
   H2O + O-Phospho-L-serine + 55.3129 prot_Q8NMP4 → Phosphate + L-Serine  (cytosol)
   Genes: Cgl2522

5. glycine hydroxymethyltransferase, reversible, EC 2.1.2.1
   L-Serine + 5,6,7,8-Tetrahydrofolate + 0.0404002 prot_Q93PM7 → Glycine + H2O + 5,10-Methylenetetrahydrofolate  (cytosol)
   Genes: Cgl0996

6. glycine hydroxymethyltransferase, reversible (reversible), EC 2.1.2.1
   Glycine + H2O + 5,10-Methylenetetrahydrofolate + 5.17122 prot_Q93PM7 → L-Serine + 5,6,7,8-Tetrahydrofolate  (cytosol)
   Genes: Cgl0996

7. L-serine deaminase, EC 4.3.1.17
   L-Serine + 0.0221097 prot_Q8NQ09 → Ammonium + Pyruvate  (cytosol)
   Genes: Cgl1645

8. sarcosine oxidase, EC 1.5.3.1
   H2O + O2 + Sarcosine + 0.0851568 prot_Q8NQ59 → Formaldehyde + Glycine + Hydrogen peroxide  (cytosol)
   Genes: Cgl1581

Genes: Cgl0996, Cgl2082, Cgl1284, Cgl0828, Cgl2522, Cgl1581, Cgl1645

Subsystem: Glycine and Serine Metabolism